Diacylglycerol O-acyltransferase (Diacylglycerol O-acyltransferase 1, Dgat1, UniProt Q9ERM3) (part 28 of 33)

Organism: Rattus norvegicus

Reactions catalysed
DG(8:0/14:0/0:0) + Isoheptadecanoyl-CoA => TG(8:0/14:0/i-17:0) + Coenzyme A
DG(8:0/14:0/0:0) + Isooctadecanoyl-CoA => TG(8:0/14:0/i-18:0) + Coenzyme A
DG(8:0/14:0/0:0) + Isononadecanoyl-CoA => TG(8:0/14:0/i-19:0) + Coenzyme A
DG(8:0/14:0/0:0) + Isoeicosanoyl-CoA => TG(8:0/14:0/i-20:0) + Coenzyme A
DG(8:0/14:0/0:0) + Isoheneicosanoyl-CoA => TG(8:0/14:0/i-21:0) + Coenzyme A
DG(8:0/14:0/0:0) + Isodocosanoyl-CoA => TG(8:0/14:0/i-22:0) + Coenzyme A
DG(8:0/14:0/0:0) + Isotetracosanoyl-CoA => TG(8:0/14:0/i-24:0) + Coenzyme A
DG(8:0/15:0/0:0) + Anteisotridecanoyl-CoA => TG(8:0/15:0/a-13:0) + Coenzyme A
DG(8:0/15:0/0:0) + Anteisopentadecanoyl-CoA => TG(8:0/15:0/a-15:0) + Coenzyme A
DG(8:0/15:0/0:0) + Anteisoheptadecanoyl-CoA => TG(8:0/15:0/a-17:0) + Coenzyme A
DG(8:0/15:0/0:0) + Anteisoheneicosanoyl-CoA => TG(8:0/15:0/a-21:0) + Coenzyme A
DG(8:0/15:0/0:0) + Anteisopentacosanoyl-CoA => TG(8:0/15:0/a-25:0) + Coenzyme A
DG(8:0/15:0/0:0) + Isododecanoyl-CoA => TG(8:0/15:0/i-12:0) + Coenzyme A
DG(8:0/15:0/0:0) + Isotridecanoyl-CoA => TG(8:0/15:0/i-13:0) + Coenzyme A
DG(8:0/15:0/0:0) + Isotetradecanoyl-CoA => TG(8:0/15:0/i-14:0) + Coenzyme A
DG(8:0/15:0/0:0) + Isopentadecanoyl-CoA => TG(8:0/15:0/i-15:0) + Coenzyme A
DG(8:0/15:0/0:0) + Isohexadecanoyl-CoA => TG(8:0/15:0/i-16:0) + Coenzyme A
DG(8:0/15:0/0:0) + Isoheptadecanoyl-CoA => TG(8:0/15:0/i-17:0) + Coenzyme A
DG(8:0/15:0/0:0) + Isooctadecanoyl-CoA => TG(8:0/15:0/i-18:0) + Coenzyme A
DG(8:0/15:0/0:0) + Isononadecanoyl-CoA => TG(8:0/15:0/i-19:0) + Coenzyme A
DG(8:0/15:0/0:0) + Isoeicosanoyl-CoA => TG(8:0/15:0/i-20:0) + Coenzyme A
DG(8:0/15:0/0:0) + Isoheneicosanoyl-CoA => TG(8:0/15:0/i-21:0) + Coenzyme A
DG(8:0/15:0/0:0) + Isodocosanoyl-CoA => TG(8:0/15:0/i-22:0) + Coenzyme A
DG(8:0/15:0/0:0) + Isotetracosanoyl-CoA => TG(8:0/15:0/i-24:0) + Coenzyme A
DG(8:0/16:0/0:0) + Anteisotridecanoyl-CoA => TG(8:0/16:0/a-13:0) + Coenzyme A
DG(8:0/16:0/0:0) + Anteisopentadecanoyl-CoA => TG(8:0/16:0/a-15:0) + Coenzyme A
DG(8:0/16:0/0:0) + Anteisoheptadecanoyl-CoA => TG(8:0/16:0/a-17:0) + Coenzyme A
DG(8:0/16:0/0:0) + Anteisoheneicosanoyl-CoA => TG(8:0/16:0/a-21:0) + Coenzyme A
DG(8:0/16:0/0:0) + Anteisopentacosanoyl-CoA => TG(8:0/16:0/a-25:0) + Coenzyme A
DG(8:0/16:0/0:0) + Isododecanoyl-CoA => TG(8:0/16:0/i-12:0) + Coenzyme A
DG(8:0/16:0/0:0) + Isotridecanoyl-CoA => TG(8:0/16:0/i-13:0) + Coenzyme A
DG(8:0/16:0/0:0) + Isotetradecanoyl-CoA => TG(8:0/16:0/i-14:0) + Coenzyme A
DG(8:0/16:0/0:0) + Isopentadecanoyl-CoA => TG(8:0/16:0/i-15:0) + Coenzyme A
DG(8:0/16:0/0:0) + Isohexadecanoyl-CoA => TG(8:0/16:0/i-16:0) + Coenzyme A
DG(8:0/16:0/0:0) + Isoheptadecanoyl-CoA => TG(8:0/16:0/i-17:0) + Coenzyme A
DG(8:0/16:0/0:0) + Isooctadecanoyl-CoA => TG(8:0/16:0/i-18:0) + Coenzyme A
DG(8:0/16:0/0:0) + Isononadecanoyl-CoA => TG(8:0/16:0/i-19:0) + Coenzyme A
DG(8:0/16:0/0:0) + Isoeicosanoyl-CoA => TG(8:0/16:0/i-20:0) + Coenzyme A
DG(8:0/16:0/0:0) + Isoheneicosanoyl-CoA => TG(8:0/16:0/i-21:0) + Coenzyme A
DG(8:0/16:0/0:0) + Isodocosanoyl-CoA => TG(8:0/16:0/i-22:0) + Coenzyme A
DG(8:0/16:0/0:0) + Isotetracosanoyl-CoA => TG(8:0/16:0/i-24:0) + Coenzyme A
DG(8:0/17:0/0:0) + Anteisotridecanoyl-CoA => TG(8:0/17:0/a-13:0) + Coenzyme A
DG(8:0/17:0/0:0) + Anteisopentadecanoyl-CoA => TG(8:0/17:0/a-15:0) + Coenzyme A
DG(8:0/17:0/0:0) + Anteisoheptadecanoyl-CoA => TG(8:0/17:0/a-17:0) + Coenzyme A
DG(8:0/17:0/0:0) + Anteisoheneicosanoyl-CoA => TG(8:0/17:0/a-21:0) + Coenzyme A
DG(8:0/17:0/0:0) + Anteisopentacosanoyl-CoA => TG(8:0/17:0/a-25:0) + Coenzyme A
DG(8:0/17:0/0:0) + Isododecanoyl-CoA => TG(8:0/17:0/i-12:0) + Coenzyme A
DG(8:0/17:0/0:0) + Isotridecanoyl-CoA => TG(8:0/17:0/i-13:0) + Coenzyme A
DG(8:0/17:0/0:0) + Isotetradecanoyl-CoA => TG(8:0/17:0/i-14:0) + Coenzyme A
DG(8:0/17:0/0:0) + Isopentadecanoyl-CoA => TG(8:0/17:0/i-15:0) + Coenzyme A
DG(8:0/17:0/0:0) + Isohexadecanoyl-CoA => TG(8:0/17:0/i-16:0) + Coenzyme A
DG(8:0/17:0/0:0) + Isoheptadecanoyl-CoA => TG(8:0/17:0/i-17:0) + Coenzyme A
DG(8:0/17:0/0:0) + Isooctadecanoyl-CoA => TG(8:0/17:0/i-18:0) + Coenzyme A
DG(8:0/17:0/0:0) + Isononadecanoyl-CoA => TG(8:0/17:0/i-19:0) + Coenzyme A
DG(8:0/17:0/0:0) + Isoeicosanoyl-CoA => TG(8:0/17:0/i-20:0) + Coenzyme A
DG(8:0/17:0/0:0) + Isoheneicosanoyl-CoA => TG(8:0/17:0/i-21:0) + Coenzyme A
DG(8:0/17:0/0:0) + Isodocosanoyl-CoA => TG(8:0/17:0/i-22:0) + Coenzyme A
DG(8:0/17:0/0:0) + Isotetracosanoyl-CoA => TG(8:0/17:0/i-24:0) + Coenzyme A
DG(8:0/18:0/0:0) + Anteisotridecanoyl-CoA => TG(8:0/18:0/a-13:0) + Coenzyme A
DG(8:0/18:0/0:0) + Anteisopentadecanoyl-CoA => TG(8:0/18:0/a-15:0) + Coenzyme A
DG(8:0/18:0/0:0) + Anteisoheptadecanoyl-CoA => TG(8:0/18:0/a-17:0) + Coenzyme A
DG(8:0/18:0/0:0) + Anteisoheneicosanoyl-CoA => TG(8:0/18:0/a-21:0) + Coenzyme A
DG(8:0/18:0/0:0) + Anteisopentacosanoyl-CoA => TG(8:0/18:0/a-25:0) + Coenzyme A
DG(8:0/18:0/0:0) + Isododecanoyl-CoA => TG(8:0/18:0/i-12:0) + Coenzyme A
DG(8:0/18:0/0:0) + Isotridecanoyl-CoA => TG(8:0/18:0/i-13:0) + Coenzyme A
DG(8:0/18:0/0:0) + Isotetradecanoyl-CoA => TG(8:0/18:0/i-14:0) + Coenzyme A
DG(8:0/18:0/0:0) + Isopentadecanoyl-CoA => TG(8:0/18:0/i-15:0) + Coenzyme A
DG(8:0/18:0/0:0) + Isohexadecanoyl-CoA => TG(8:0/18:0/i-16:0) + Coenzyme A
DG(8:0/18:0/0:0) + Isoheptadecanoyl-CoA => TG(8:0/18:0/i-17:0) + Coenzyme A
DG(8:0/18:0/0:0) + Isooctadecanoyl-CoA => TG(8:0/18:0/i-18:0) + Coenzyme A
DG(8:0/18:0/0:0) + Isononadecanoyl-CoA => TG(8:0/18:0/i-19:0) + Coenzyme A
DG(8:0/18:0/0:0) + Isoeicosanoyl-CoA => TG(8:0/18:0/i-20:0) + Coenzyme A
DG(8:0/18:0/0:0) + Isoheneicosanoyl-CoA => TG(8:0/18:0/i-21:0) + Coenzyme A
DG(8:0/18:0/0:0) + Isodocosanoyl-CoA => TG(8:0/18:0/i-22:0) + Coenzyme A
DG(8:0/18:0/0:0) + Isotetracosanoyl-CoA => TG(8:0/18:0/i-24:0) + Coenzyme A
DG(8:0/19:0/0:0) + Anteisotridecanoyl-CoA => TG(8:0/19:0/a-13:0) + Coenzyme A
DG(8:0/19:0/0:0) + Anteisopentadecanoyl-CoA => TG(8:0/19:0/a-15:0) + Coenzyme A
DG(8:0/19:0/0:0) + Anteisoheptadecanoyl-CoA => TG(8:0/19:0/a-17:0) + Coenzyme A
DG(8:0/19:0/0:0) + Isododecanoyl-CoA => TG(8:0/19:0/i-12:0) + Coenzyme A
DG(8:0/19:0/0:0) + Isotridecanoyl-CoA => TG(8:0/19:0/i-13:0) + Coenzyme A
DG(8:0/19:0/0:0) + Isotetradecanoyl-CoA => TG(8:0/19:0/i-14:0) + Coenzyme A
DG(8:0/19:0/0:0) + Isopentadecanoyl-CoA => TG(8:0/19:0/i-15:0) + Coenzyme A
DG(8:0/19:0/0:0) + Isohexadecanoyl-CoA => TG(8:0/19:0/i-16:0) + Coenzyme A
DG(8:0/19:0/0:0) + Isoheptadecanoyl-CoA => TG(8:0/19:0/i-17:0) + Coenzyme A
DG(8:0/19:0/0:0) + Isooctadecanoyl-CoA => TG(8:0/19:0/i-18:0) + Coenzyme A
DG(8:0/19:0/0:0) + Isononadecanoyl-CoA => TG(8:0/19:0/i-19:0) + Coenzyme A
DG(8:0/19:0/0:0) + Isoeicosanoyl-CoA => TG(8:0/19:0/i-20:0) + Coenzyme A
DG(8:0/8:0/0:0) + Anteisotridecanoyl-CoA => TG(8:0/8:0/a-13:0) + Coenzyme A
DG(8:0/8:0/0:0) + Anteisopentadecanoyl-CoA => TG(8:0/8:0/a-15:0) + Coenzyme A
DG(8:0/8:0/0:0) + Anteisoheptadecanoyl-CoA => TG(8:0/8:0/a-17:0) + Coenzyme A
DG(8:0/8:0/0:0) + Anteisoheneicosanoyl-CoA => TG(8:0/8:0/a-21:0) + Coenzyme A
DG(8:0/8:0/0:0) + Anteisopentacosanoyl-CoA => TG(8:0/8:0/a-25:0) + Coenzyme A
DG(8:0/8:0/0:0) + Isododecanoyl-CoA => TG(8:0/8:0/i-12:0) + Coenzyme A
DG(8:0/8:0/0:0) + Isotridecanoyl-CoA => TG(8:0/8:0/i-13:0) + Coenzyme A
DG(8:0/8:0/0:0) + Isotetradecanoyl-CoA => TG(8:0/8:0/i-14:0) + Coenzyme A
DG(8:0/8:0/0:0) + Isopentadecanoyl-CoA => TG(8:0/8:0/i-15:0) + Coenzyme A
DG(8:0/8:0/0:0) + Isohexadecanoyl-CoA => TG(8:0/8:0/i-16:0) + Coenzyme A
DG(8:0/8:0/0:0) + Isoheptadecanoyl-CoA => TG(8:0/8:0/i-17:0) + Coenzyme A
DG(8:0/8:0/0:0) + Isooctadecanoyl-CoA => TG(8:0/8:0/i-18:0) + Coenzyme A
DG(8:0/8:0/0:0) + Isononadecanoyl-CoA => TG(8:0/8:0/i-19:0) + Coenzyme A
DG(8:0/8:0/0:0) + Isoeicosanoyl-CoA => TG(8:0/8:0/i-20:0) + Coenzyme A
DG(8:0/8:0/0:0) + Isoheneicosanoyl-CoA => TG(8:0/8:0/i-21:0) + Coenzyme A
DG(8:0/8:0/0:0) + Isodocosanoyl-CoA => TG(8:0/8:0/i-22:0) + Coenzyme A
DG(8:0/8:0/0:0) + Isotetracosanoyl-CoA => TG(8:0/8:0/i-24:0) + Coenzyme A
DG(8:0/a-13:0/0:0) + Anteisotridecanoyl-CoA => TG(8:0/a-13:0/a-13:0) + Coenzyme A
DG(8:0/a-13:0/0:0) + Anteisopentadecanoyl-CoA => TG(8:0/a-13:0/a-15:0) + Coenzyme A
DG(8:0/a-13:0/0:0) + Anteisoheptadecanoyl-CoA => TG(8:0/a-13:0/a-17:0) + Coenzyme A
DG(8:0/a-13:0/0:0) + Anteisoheneicosanoyl-CoA => TG(8:0/a-13:0/a-21:0) + Coenzyme A
DG(8:0/a-13:0/0:0) + Anteisopentacosanoyl-CoA => TG(8:0/a-13:0/a-25:0) + Coenzyme A
DG(8:0/a-13:0/0:0) + Isododecanoyl-CoA => TG(8:0/a-13:0/i-12:0) + Coenzyme A
DG(8:0/a-13:0/0:0) + Isotridecanoyl-CoA => TG(8:0/a-13:0/i-13:0) + Coenzyme A
DG(8:0/a-13:0/0:0) + Isotetradecanoyl-CoA => TG(8:0/a-13:0/i-14:0) + Coenzyme A
DG(8:0/a-13:0/0:0) + Isopentadecanoyl-CoA => TG(8:0/a-13:0/i-15:0) + Coenzyme A
DG(8:0/a-13:0/0:0) + Isohexadecanoyl-CoA => TG(8:0/a-13:0/i-16:0) + Coenzyme A
DG(8:0/a-13:0/0:0) + Isoheptadecanoyl-CoA => TG(8:0/a-13:0/i-17:0) + Coenzyme A
DG(8:0/a-13:0/0:0) + Isooctadecanoyl-CoA => TG(8:0/a-13:0/i-18:0) + Coenzyme A
DG(8:0/a-13:0/0:0) + Isononadecanoyl-CoA => TG(8:0/a-13:0/i-19:0) + Coenzyme A
DG(8:0/a-13:0/0:0) + Isoeicosanoyl-CoA => TG(8:0/a-13:0/i-20:0) + Coenzyme A
DG(8:0/a-13:0/0:0) + Isoheneicosanoyl-CoA => TG(8:0/a-13:0/i-21:0) + Coenzyme A
DG(8:0/a-13:0/0:0) + Isodocosanoyl-CoA => TG(8:0/a-13:0/i-22:0) + Coenzyme A
DG(8:0/a-13:0/0:0) + Isotetracosanoyl-CoA => TG(8:0/a-13:0/i-24:0) + Coenzyme A
DG(8:0/a-15:0/0:0) + Anteisopentadecanoyl-CoA => TG(8:0/a-15:0/a-15:0) + Coenzyme A
DG(8:0/a-15:0/0:0) + Anteisoheptadecanoyl-CoA => TG(8:0/a-15:0/a-17:0) + Coenzyme A
DG(8:0/a-15:0/0:0) + Anteisoheneicosanoyl-CoA => TG(8:0/a-15:0/a-21:0) + Coenzyme A
DG(8:0/a-15:0/0:0) + Anteisopentacosanoyl-CoA => TG(8:0/a-15:0/a-25:0) + Coenzyme A
DG(8:0/a-15:0/0:0) + Isododecanoyl-CoA => TG(8:0/a-15:0/i-12:0) + Coenzyme A
DG(8:0/a-15:0/0:0) + Isotridecanoyl-CoA => TG(8:0/a-15:0/i-13:0) + Coenzyme A
DG(8:0/a-15:0/0:0) + Isotetradecanoyl-CoA => TG(8:0/a-15:0/i-14:0) + Coenzyme A
DG(8:0/a-15:0/0:0) + Isopentadecanoyl-CoA => TG(8:0/a-15:0/i-15:0) + Coenzyme A
DG(8:0/a-15:0/0:0) + Isohexadecanoyl-CoA => TG(8:0/a-15:0/i-16:0) + Coenzyme A
DG(8:0/a-15:0/0:0) + Isoheptadecanoyl-CoA => TG(8:0/a-15:0/i-17:0) + Coenzyme A
DG(8:0/a-15:0/0:0) + Isooctadecanoyl-CoA => TG(8:0/a-15:0/i-18:0) + Coenzyme A
DG(8:0/a-15:0/0:0) + Isononadecanoyl-CoA => TG(8:0/a-15:0/i-19:0) + Coenzyme A
DG(8:0/a-15:0/0:0) + Isoeicosanoyl-CoA => TG(8:0/a-15:0/i-20:0) + Coenzyme A
DG(8:0/a-15:0/0:0) + Isoheneicosanoyl-CoA => TG(8:0/a-15:0/i-21:0) + Coenzyme A
DG(8:0/a-15:0/0:0) + Isodocosanoyl-CoA => TG(8:0/a-15:0/i-22:0) + Coenzyme A
DG(8:0/a-15:0/0:0) + Isotetracosanoyl-CoA => TG(8:0/a-15:0/i-24:0) + Coenzyme A
DG(8:0/a-17:0/0:0) + Anteisoheptadecanoyl-CoA => TG(8:0/a-17:0/a-17:0) + Coenzyme A
DG(8:0/a-17:0/0:0) + Anteisoheneicosanoyl-CoA => TG(8:0/a-17:0/a-21:0) + Coenzyme A
DG(8:0/a-17:0/0:0) + Anteisopentacosanoyl-CoA => TG(8:0/a-17:0/a-25:0) + Coenzyme A
DG(8:0/a-17:0/0:0) + Isododecanoyl-CoA => TG(8:0/a-17:0/i-12:0) + Coenzyme A
DG(8:0/a-17:0/0:0) + Isotridecanoyl-CoA => TG(8:0/a-17:0/i-13:0) + Coenzyme A
DG(8:0/a-17:0/0:0) + Isotetradecanoyl-CoA => TG(8:0/a-17:0/i-14:0) + Coenzyme A
DG(8:0/a-17:0/0:0) + Isopentadecanoyl-CoA => TG(8:0/a-17:0/i-15:0) + Coenzyme A
DG(8:0/a-17:0/0:0) + Isohexadecanoyl-CoA => TG(8:0/a-17:0/i-16:0) + Coenzyme A
DG(8:0/a-17:0/0:0) + Isoheptadecanoyl-CoA => TG(8:0/a-17:0/i-17:0) + Coenzyme A
DG(8:0/a-17:0/0:0) + Isooctadecanoyl-CoA => TG(8:0/a-17:0/i-18:0) + Coenzyme A
DG(8:0/a-17:0/0:0) + Isononadecanoyl-CoA => TG(8:0/a-17:0/i-19:0) + Coenzyme A
DG(8:0/a-17:0/0:0) + Isoeicosanoyl-CoA => TG(8:0/a-17:0/i-20:0) + Coenzyme A
DG(8:0/a-17:0/0:0) + Isoheneicosanoyl-CoA => TG(8:0/a-17:0/i-21:0) + Coenzyme A
DG(8:0/a-17:0/0:0) + Isodocosanoyl-CoA => TG(8:0/a-17:0/i-22:0) + Coenzyme A
DG(8:0/a-17:0/0:0) + Isotetracosanoyl-CoA => TG(8:0/a-17:0/i-24:0) + Coenzyme A
DG(8:0/a-21:0/0:0) + Anteisoheneicosanoyl-CoA => TG(8:0/a-21:0/a-21:0) + Coenzyme A
DG(8:0/a-21:0/0:0) + Anteisopentacosanoyl-CoA => TG(8:0/a-21:0/a-25:0) + Coenzyme A
DG(8:0/a-21:0/0:0) + Isododecanoyl-CoA => TG(8:0/a-21:0/i-12:0) + Coenzyme A
DG(8:0/a-21:0/0:0) + Isotridecanoyl-CoA => TG(8:0/a-21:0/i-13:0) + Coenzyme A
DG(8:0/a-21:0/0:0) + Isotetradecanoyl-CoA => TG(8:0/a-21:0/i-14:0) + Coenzyme A
DG(8:0/a-21:0/0:0) + Isopentadecanoyl-CoA => TG(8:0/a-21:0/i-15:0) + Coenzyme A
DG(8:0/a-21:0/0:0) + Isohexadecanoyl-CoA => TG(8:0/a-21:0/i-16:0) + Coenzyme A
DG(8:0/a-21:0/0:0) + Isoheptadecanoyl-CoA => TG(8:0/a-21:0/i-17:0) + Coenzyme A
DG(8:0/a-21:0/0:0) + Isooctadecanoyl-CoA => TG(8:0/a-21:0/i-18:0) + Coenzyme A
DG(8:0/a-21:0/0:0) + Isononadecanoyl-CoA => TG(8:0/a-21:0/i-19:0) + Coenzyme A
DG(8:0/a-21:0/0:0) + Isoeicosanoyl-CoA => TG(8:0/a-21:0/i-20:0) + Coenzyme A
DG(8:0/a-21:0/0:0) + Isoheneicosanoyl-CoA => TG(8:0/a-21:0/i-21:0) + Coenzyme A
DG(8:0/a-21:0/0:0) + Isodocosanoyl-CoA => TG(8:0/a-21:0/i-22:0) + Coenzyme A
DG(8:0/a-21:0/0:0) + Isotetracosanoyl-CoA => TG(8:0/a-21:0/i-24:0) + Coenzyme A
DG(8:0/a-25:0/0:0) + Anteisopentacosanoyl-CoA => TG(8:0/a-25:0/a-25:0) + Coenzyme A
DG(8:0/a-25:0/0:0) + Isododecanoyl-CoA => TG(8:0/a-25:0/i-12:0) + Coenzyme A
DG(8:0/a-25:0/0:0) + Isotridecanoyl-CoA => TG(8:0/a-25:0/i-13:0) + Coenzyme A
DG(8:0/a-25:0/0:0) + Isotetradecanoyl-CoA => TG(8:0/a-25:0/i-14:0) + Coenzyme A
DG(8:0/a-25:0/0:0) + Isopentadecanoyl-CoA => TG(8:0/a-25:0/i-15:0) + Coenzyme A
DG(8:0/a-25:0/0:0) + Isohexadecanoyl-CoA => TG(8:0/a-25:0/i-16:0) + Coenzyme A
DG(8:0/a-25:0/0:0) + Isoheptadecanoyl-CoA => TG(8:0/a-25:0/i-17:0) + Coenzyme A
DG(8:0/a-25:0/0:0) + Isooctadecanoyl-CoA => TG(8:0/a-25:0/i-18:0) + Coenzyme A
DG(8:0/a-25:0/0:0) + Isononadecanoyl-CoA => TG(8:0/a-25:0/i-19:0) + Coenzyme A
DG(8:0/a-25:0/0:0) + Isoeicosanoyl-CoA => TG(8:0/a-25:0/i-20:0) + Coenzyme A
DG(8:0/a-25:0/0:0) + Isoheneicosanoyl-CoA => TG(8:0/a-25:0/i-21:0) + Coenzyme A
DG(8:0/a-25:0/0:0) + Isodocosanoyl-CoA => TG(8:0/a-25:0/i-22:0) + Coenzyme A
DG(8:0/a-25:0/0:0) + Isotetracosanoyl-CoA => TG(8:0/a-25:0/i-24:0) + Coenzyme A
DG(8:0/i-12:0/0:0) + Isododecanoyl-CoA => TG(8:0/i-12:0/i-12:0) + Coenzyme A
DG(8:0/i-12:0/0:0) + Isotridecanoyl-CoA => TG(8:0/i-12:0/i-13:0) + Coenzyme A
DG(8:0/i-12:0/0:0) + Isotetradecanoyl-CoA => TG(8:0/i-12:0/i-14:0) + Coenzyme A
DG(8:0/i-12:0/0:0) + Isopentadecanoyl-CoA => TG(8:0/i-12:0/i-15:0) + Coenzyme A
DG(8:0/i-12:0/0:0) + Isohexadecanoyl-CoA => TG(8:0/i-12:0/i-16:0) + Coenzyme A
DG(8:0/i-12:0/0:0) + Isoheptadecanoyl-CoA => TG(8:0/i-12:0/i-17:0) + Coenzyme A
DG(8:0/i-12:0/0:0) + Isooctadecanoyl-CoA => TG(8:0/i-12:0/i-18:0) + Coenzyme A
DG(8:0/i-12:0/0:0) + Isononadecanoyl-CoA => TG(8:0/i-12:0/i-19:0) + Coenzyme A
DG(8:0/i-12:0/0:0) + Isoeicosanoyl-CoA => TG(8:0/i-12:0/i-20:0) + Coenzyme A
DG(8:0/i-12:0/0:0) + Isoheneicosanoyl-CoA => TG(8:0/i-12:0/i-21:0) + Coenzyme A
DG(8:0/i-12:0/0:0) + Isodocosanoyl-CoA => TG(8:0/i-12:0/i-22:0) + Coenzyme A
DG(8:0/i-12:0/0:0) + Isotetracosanoyl-CoA => TG(8:0/i-12:0/i-24:0) + Coenzyme A
DG(8:0/i-13:0/0:0) + Isotridecanoyl-CoA => TG(8:0/i-13:0/i-13:0) + Coenzyme A
DG(8:0/i-13:0/0:0) + Isotetradecanoyl-CoA => TG(8:0/i-13:0/i-14:0) + Coenzyme A
DG(8:0/i-13:0/0:0) + Isopentadecanoyl-CoA => TG(8:0/i-13:0/i-15:0) + Coenzyme A
DG(8:0/i-13:0/0:0) + Isohexadecanoyl-CoA => TG(8:0/i-13:0/i-16:0) + Coenzyme A
DG(8:0/i-13:0/0:0) + Isoheptadecanoyl-CoA => TG(8:0/i-13:0/i-17:0) + Coenzyme A
DG(8:0/i-13:0/0:0) + Isooctadecanoyl-CoA => TG(8:0/i-13:0/i-18:0) + Coenzyme A
DG(8:0/i-13:0/0:0) + Isononadecanoyl-CoA => TG(8:0/i-13:0/i-19:0) + Coenzyme A
DG(8:0/i-13:0/0:0) + Isoeicosanoyl-CoA => TG(8:0/i-13:0/i-20:0) + Coenzyme A
DG(8:0/i-13:0/0:0) + Isoheneicosanoyl-CoA => TG(8:0/i-13:0/i-21:0) + Coenzyme A
DG(8:0/i-13:0/0:0) + Isodocosanoyl-CoA => TG(8:0/i-13:0/i-22:0) + Coenzyme A
DG(8:0/i-13:0/0:0) + Isotetracosanoyl-CoA => TG(8:0/i-13:0/i-24:0) + Coenzyme A
DG(8:0/i-14:0/0:0) + Isotetradecanoyl-CoA => TG(8:0/i-14:0/i-14:0) + Coenzyme A
DG(8:0/i-14:0/0:0) + Isopentadecanoyl-CoA => TG(8:0/i-14:0/i-15:0) + Coenzyme A
DG(8:0/i-14:0/0:0) + Isohexadecanoyl-CoA => TG(8:0/i-14:0/i-16:0) + Coenzyme A
DG(8:0/i-14:0/0:0) + Isoheptadecanoyl-CoA => TG(8:0/i-14:0/i-17:0) + Coenzyme A
DG(8:0/i-14:0/0:0) + Isooctadecanoyl-CoA => TG(8:0/i-14:0/i-18:0) + Coenzyme A
DG(8:0/i-14:0/0:0) + Isononadecanoyl-CoA => TG(8:0/i-14:0/i-19:0) + Coenzyme A
DG(8:0/i-14:0/0:0) + Isoeicosanoyl-CoA => TG(8:0/i-14:0/i-20:0) + Coenzyme A
DG(8:0/i-14:0/0:0) + Isoheneicosanoyl-CoA => TG(8:0/i-14:0/i-21:0) + Coenzyme A
DG(8:0/i-14:0/0:0) + Isodocosanoyl-CoA => TG(8:0/i-14:0/i-22:0) + Coenzyme A
DG(8:0/i-14:0/0:0) + Isotetracosanoyl-CoA => TG(8:0/i-14:0/i-24:0) + Coenzyme A
DG(8:0/i-15:0/0:0) + Isopentadecanoyl-CoA => TG(8:0/i-15:0/i-15:0) + Coenzyme A
DG(8:0/i-15:0/0:0) + Isohexadecanoyl-CoA => TG(8:0/i-15:0/i-16:0) + Coenzyme A
DG(8:0/i-15:0/0:0) + Isoheptadecanoyl-CoA => TG(8:0/i-15:0/i-17:0) + Coenzyme A
DG(8:0/i-15:0/0:0) + Isooctadecanoyl-CoA => TG(8:0/i-15:0/i-18:0) + Coenzyme A
DG(8:0/i-15:0/0:0) + Isononadecanoyl-CoA => TG(8:0/i-15:0/i-19:0) + Coenzyme A
DG(8:0/i-15:0/0:0) + Isoeicosanoyl-CoA => TG(8:0/i-15:0/i-20:0) + Coenzyme A
DG(8:0/i-15:0/0:0) + Isoheneicosanoyl-CoA => TG(8:0/i-15:0/i-21:0) + Coenzyme A
DG(8:0/i-15:0/0:0) + Isodocosanoyl-CoA => TG(8:0/i-15:0/i-22:0) + Coenzyme A
DG(8:0/i-15:0/0:0) + Isotetracosanoyl-CoA => TG(8:0/i-15:0/i-24:0) + Coenzyme A
DG(8:0/i-16:0/0:0) + Isohexadecanoyl-CoA => TG(8:0/i-16:0/i-16:0) + Coenzyme A
DG(8:0/i-16:0/0:0) + Isoheptadecanoyl-CoA => TG(8:0/i-16:0/i-17:0) + Coenzyme A
DG(8:0/i-16:0/0:0) + Isooctadecanoyl-CoA => TG(8:0/i-16:0/i-18:0) + Coenzyme A
DG(8:0/i-16:0/0:0) + Isononadecanoyl-CoA => TG(8:0/i-16:0/i-19:0) + Coenzyme A
DG(8:0/i-16:0/0:0) + Isoeicosanoyl-CoA => TG(8:0/i-16:0/i-20:0) + Coenzyme A
DG(8:0/i-16:0/0:0) + Isoheneicosanoyl-CoA => TG(8:0/i-16:0/i-21:0) + Coenzyme A
DG(8:0/i-16:0/0:0) + Isodocosanoyl-CoA => TG(8:0/i-16:0/i-22:0) + Coenzyme A
DG(8:0/i-16:0/0:0) + Isotetracosanoyl-CoA => TG(8:0/i-16:0/i-24:0) + Coenzyme A
DG(8:0/i-17:0/0:0) + Isoheptadecanoyl-CoA => TG(8:0/i-17:0/i-17:0) + Coenzyme A
DG(8:0/i-17:0/0:0) + Isooctadecanoyl-CoA => TG(8:0/i-17:0/i-18:0) + Coenzyme A
DG(8:0/i-17:0/0:0) + Isononadecanoyl-CoA => TG(8:0/i-17:0/i-19:0) + Coenzyme A
DG(8:0/i-17:0/0:0) + Isoeicosanoyl-CoA => TG(8:0/i-17:0/i-20:0) + Coenzyme A
DG(8:0/i-17:0/0:0) + Isoheneicosanoyl-CoA => TG(8:0/i-17:0/i-21:0) + Coenzyme A
DG(8:0/i-17:0/0:0) + Isodocosanoyl-CoA => TG(8:0/i-17:0/i-22:0) + Coenzyme A
DG(8:0/i-17:0/0:0) + Isotetracosanoyl-CoA => TG(8:0/i-17:0/i-24:0) + Coenzyme A
DG(8:0/i-18:0/0:0) + Isooctadecanoyl-CoA => TG(8:0/i-18:0/i-18:0) + Coenzyme A
DG(8:0/i-18:0/0:0) + Isononadecanoyl-CoA => TG(8:0/i-18:0/i-19:0) + Coenzyme A
DG(8:0/i-18:0/0:0) + Isoeicosanoyl-CoA => TG(8:0/i-18:0/i-20:0) + Coenzyme A
DG(8:0/i-18:0/0:0) + Isoheneicosanoyl-CoA => TG(8:0/i-18:0/i-21:0) + Coenzyme A
DG(8:0/i-18:0/0:0) + Isodocosanoyl-CoA => TG(8:0/i-18:0/i-22:0) + Coenzyme A
DG(8:0/i-18:0/0:0) + Isotetracosanoyl-CoA => TG(8:0/i-18:0/i-24:0) + Coenzyme A
DG(8:0/i-19:0/0:0) + Isononadecanoyl-CoA => TG(8:0/i-19:0/i-19:0) + Coenzyme A
DG(8:0/i-19:0/0:0) + Isoeicosanoyl-CoA => TG(8:0/i-19:0/i-20:0) + Coenzyme A
DG(8:0/i-19:0/0:0) + Isoheneicosanoyl-CoA => TG(8:0/i-19:0/i-21:0) + Coenzyme A
DG(8:0/i-19:0/0:0) + Isodocosanoyl-CoA => TG(8:0/i-19:0/i-22:0) + Coenzyme A
DG(8:0/i-19:0/0:0) + Isotetracosanoyl-CoA => TG(8:0/i-19:0/i-24:0) + Coenzyme A
DG(8:0/i-20:0/0:0) + Isoeicosanoyl-CoA => TG(8:0/i-20:0/i-20:0) + Coenzyme A
DG(8:0/i-20:0/0:0) + Isoheneicosanoyl-CoA => TG(8:0/i-20:0/i-21:0) + Coenzyme A
DG(8:0/i-20:0/0:0) + Isodocosanoyl-CoA => TG(8:0/i-20:0/i-22:0) + Coenzyme A
DG(8:0/i-20:0/0:0) + Isotetracosanoyl-CoA => TG(8:0/i-20:0/i-24:0) + Coenzyme A
DG(8:0/i-21:0/0:0) + Isoheneicosanoyl-CoA => TG(8:0/i-21:0/i-21:0) + Coenzyme A
DG(8:0/i-21:0/0:0) + Isodocosanoyl-CoA => TG(8:0/i-21:0/i-22:0) + Coenzyme A
DG(8:0/i-21:0/0:0) + Isotetracosanoyl-CoA => TG(8:0/i-21:0/i-24:0) + Coenzyme A
DG(8:0/i-22:0/0:0) + Isodocosanoyl-CoA => TG(8:0/i-22:0/i-22:0) + Coenzyme A
DG(8:0/i-22:0/0:0) + Isotetracosanoyl-CoA => TG(8:0/i-22:0/i-24:0) + Coenzyme A
DG(8:0/i-24:0/0:0) + Isotetracosanoyl-CoA => TG(8:0/i-24:0/i-24:0) + Coenzyme A
DG(a-21:0/12:0/0:0) + Lauroyl-CoA => TG(a-21:0/12:0/12:0) + Coenzyme A
DG(a-21:0/12:0/0:0) + Tridecanoyl-CoA => TG(a-21:0/12:0/13:0) + Coenzyme A
DG(a-21:0/12:0/0:0) + Tetradecanoyl-CoA  => TG(a-21:0/12:0/14:0) + Coenzyme A
DG(a-21:0/12:0/0:0) + Pentadecanoyl-CoA => TG(a-21:0/12:0/15:0) + Coenzyme A
DG(a-21:0/12:0/0:0) + Palmityl-CoA => TG(a-21:0/12:0/16:0) + Coenzyme A
DG(a-21:0/12:0/0:0) + Heptadecanoyl-CoA => TG(a-21:0/12:0/17:0) + Coenzyme A
DG(a-21:0/12:0/0:0) + Stearoyl-CoA => TG(a-21:0/12:0/18:0) + Coenzyme A
DG(a-21:0/12:0/0:0) + Anteisotridecanoyl-CoA => TG(a-21:0/12:0/a-13:0) + Coenzyme A
DG(a-21:0/12:0/0:0) + Anteisopentadecanoyl-CoA => TG(a-21:0/12:0/a-15:0) + Coenzyme A
DG(a-21:0/12:0/0:0) + Anteisoheptadecanoyl-CoA => TG(a-21:0/12:0/a-17:0) + Coenzyme A
DG(a-21:0/12:0/0:0) + Anteisopentacosanoyl-CoA => TG(a-21:0/12:0/a-25:0) + Coenzyme A
DG(a-21:0/12:0/0:0) + Isododecanoyl-CoA => TG(a-21:0/12:0/i-12:0) + Coenzyme A
DG(a-21:0/12:0/0:0) + Isotridecanoyl-CoA => TG(a-21:0/12:0/i-13:0) + Coenzyme A
DG(a-21:0/12:0/0:0) + Isotetradecanoyl-CoA => TG(a-21:0/12:0/i-14:0) + Coenzyme A
DG(a-21:0/12:0/0:0) + Isopentadecanoyl-CoA => TG(a-21:0/12:0/i-15:0) + Coenzyme A
DG(a-21:0/12:0/0:0) + Isohexadecanoyl-CoA => TG(a-21:0/12:0/i-16:0) + Coenzyme A
DG(a-21:0/12:0/0:0) + Isoheptadecanoyl-CoA => TG(a-21:0/12:0/i-17:0) + Coenzyme A
DG(a-21:0/12:0/0:0) + Isooctadecanoyl-CoA => TG(a-21:0/12:0/i-18:0) + Coenzyme A
DG(a-21:0/12:0/0:0) + Isononadecanoyl-CoA => TG(a-21:0/12:0/i-19:0) + Coenzyme A
DG(a-21:0/12:0/0:0) + Isoeicosanoyl-CoA => TG(a-21:0/12:0/i-20:0) + Coenzyme A
DG(a-21:0/12:0/0:0) + Isoheneicosanoyl-CoA => TG(a-21:0/12:0/i-21:0) + Coenzyme A
DG(a-21:0/12:0/0:0) + Isodocosanoyl-CoA => TG(a-21:0/12:0/i-22:0) + Coenzyme A
DG(a-21:0/12:0/0:0) + Isotetracosanoyl-CoA => TG(a-21:0/12:0/i-24:0) + Coenzyme A
DG(a-21:0/13:0/0:0) + Tridecanoyl-CoA => TG(a-21:0/13:0/13:0) + Coenzyme A
DG(a-21:0/13:0/0:0) + Tetradecanoyl-CoA  => TG(a-21:0/13:0/14:0) + Coenzyme A
DG(a-21:0/13:0/0:0) + Pentadecanoyl-CoA => TG(a-21:0/13:0/15:0) + Coenzyme A
DG(a-21:0/13:0/0:0) + Palmityl-CoA => TG(a-21:0/13:0/16:0) + Coenzyme A
DG(a-21:0/13:0/0:0) + Heptadecanoyl-CoA => TG(a-21:0/13:0/17:0) + Coenzyme A
DG(a-21:0/13:0/0:0) + Stearoyl-CoA => TG(a-21:0/13:0/18:0) + Coenzyme A
DG(a-21:0/13:0/0:0) + Anteisotridecanoyl-CoA => TG(a-21:0/13:0/a-13:0) + Coenzyme A
DG(a-21:0/13:0/0:0) + Anteisopentadecanoyl-CoA => TG(a-21:0/13:0/a-15:0) + Coenzyme A
DG(a-21:0/13:0/0:0) + Anteisoheptadecanoyl-CoA => TG(a-21:0/13:0/a-17:0) + Coenzyme A
DG(a-21:0/13:0/0:0) + Anteisopentacosanoyl-CoA => TG(a-21:0/13:0/a-25:0) + Coenzyme A
DG(a-21:0/13:0/0:0) + Isododecanoyl-CoA => TG(a-21:0/13:0/i-12:0) + Coenzyme A
DG(a-21:0/13:0/0:0) + Isotridecanoyl-CoA => TG(a-21:0/13:0/i-13:0) + Coenzyme A
DG(a-21:0/13:0/0:0) + Isotetradecanoyl-CoA => TG(a-21:0/13:0/i-14:0) + Coenzyme A
DG(a-21:0/13:0/0:0) + Isopentadecanoyl-CoA => TG(a-21:0/13:0/i-15:0) + Coenzyme A
DG(a-21:0/13:0/0:0) + Isohexadecanoyl-CoA => TG(a-21:0/13:0/i-16:0) + Coenzyme A
DG(a-21:0/13:0/0:0) + Isoheptadecanoyl-CoA => TG(a-21:0/13:0/i-17:0) + Coenzyme A
DG(a-21:0/13:0/0:0) + Isooctadecanoyl-CoA => TG(a-21:0/13:0/i-18:0) + Coenzyme A
DG(a-21:0/13:0/0:0) + Isononadecanoyl-CoA => TG(a-21:0/13:0/i-19:0) + Coenzyme A
DG(a-21:0/13:0/0:0) + Isoeicosanoyl-CoA => TG(a-21:0/13:0/i-20:0) + Coenzyme A
DG(a-21:0/13:0/0:0) + Isoheneicosanoyl-CoA => TG(a-21:0/13:0/i-21:0) + Coenzyme A
DG(a-21:0/13:0/0:0) + Isodocosanoyl-CoA => TG(a-21:0/13:0/i-22:0) + Coenzyme A
DG(a-21:0/13:0/0:0) + Isotetracosanoyl-CoA => TG(a-21:0/13:0/i-24:0) + Coenzyme A
DG(a-21:0/14:0/0:0) + Tetradecanoyl-CoA  => TG(a-21:0/14:0/14:0) + Coenzyme A
DG(a-21:0/14:0/0:0) + Pentadecanoyl-CoA => TG(a-21:0/14:0/15:0) + Coenzyme A
DG(a-21:0/14:0/0:0) + Palmityl-CoA => TG(a-21:0/14:0/16:0) + Coenzyme A
DG(a-21:0/14:0/0:0) + Heptadecanoyl-CoA => TG(a-21:0/14:0/17:0) + Coenzyme A
DG(a-21:0/14:0/0:0) + Stearoyl-CoA => TG(a-21:0/14:0/18:0) + Coenzyme A